# Cardiolipin Biosynthesis CL(i-15:0/20:0/23:0/25:0) (SMP0246367, PW248128)

Organism: Homo sapiens
Category: Metabolite Pathway / Metabolic

## Reactions among these elements
1. Dihydroxyacetone phosphate + NADH => Glycerol 3-phosphate + NAD; catalyst: Glycerol-3-phosphate dehydrogenase [NAD(+)], cytoplasmic (GPD1)
2. Isopentadecanoyl-CoA + Glycerol 3-phosphate => Coenzyme A + LysoPA(i-15:0/0:0); catalyst: Glycerol-3-phosphate acyltransferase

## Proteins
Glycerol-3-phosphate dehydrogenase [NAD(+)], cytoplasmic (GPD1, P21695); 1-Acyl-sn-glycerol-3-phosphate acyltransferase epsilon (AGPAT5, Q9NUQ2); Phosphatidate cytidylyltransferase 2 (CDS2, O95674); CDP-diacylglycerol--glycerol-3-phosphate 3-phosphatidyltransferase, mitochondrial (PGS1, Q32NB8); Phosphatidylglycerophosphatase and protein-tyrosine phosphatase 1 (PTPMT1, Q8WUK0); Cardiolipin synthase (CRLS1, Q9UJA2); Glycerol-3-phosphate acyltransferase

## Genes in the diagram
GPAM

## Metabolites
Coenzyme A; Cytidine monophosphate; Cytidine triphosphate; Dihydroxyacetone phosphate; Eicosanoyl-CoA; Glycerol 3-phosphate; Hydrogen Ion; Isopentadecanoyl-CoA; LysoPA(i-15:0/0:0); NAD; NADH; PA(i-15:0/20:0); PG(16:0/16:0); Phosphate; Pyrophosphate; Water

## Description
Cardiolipin (CL) is an important component of the inner mitochondrial membrane where it constitutes about 20% of the total lipid composition. It is essential for the optimal function of numerous enzymes that are involved in mitochondrial energy metabolism (Wikipedia). Cardiolipin biosynthesis occurs mainly in the mitochondria, but there also exists an alternative synthesis route for CDP-diacylglycerol that takes place in the endoplasmic reticulum. This second route may supplement this pathway. All membrane-localized enzymes are coloured dark green in the image. First, dihydroxyacetone phosphate (or glycerone phosphate) from glycolysis is used by the cytosolic enzyme glycerol-3-phosphate dehydrogenase [NAD(+)] to synthesize sn-glycerol 3-phosphate. Second, the mitochondrial outer membrane enzyme glycerol-3-phosphate acyltransferase esterifies an acyl-group to the sn-1 position of sn-glycerol 3-phosphate to form 1-acyl-sn-glycerol 3-phosphate (lysophosphatidic acid or LPA). Third, the enzyme 1-acyl-sn-glycerol-3-phosphate acyltransferase converts LPA into phosphatidic acid (PA or 1,2-diacyl-sn-glycerol 3-phosphate) by esterifying an acyl-group to the sn-2 position of the glycerol backbone. PA is then transferred to the inner mitochondrial membrane to continue cardiolipin synthesis. Fourth, magnesium-dependent phosphatidate cytidylyltransferase catalyzes the conversion of PA into CDP-diacylglycerol. Fifth, CDP-diacylglycerol--glycerol-3-phosphate 3-phosphatidyltransferase synthesizes phosphatidylglycerophosphate (PGP). Sixth, phosphatidylglycerophosphatase and protein-tyrosine phosphatase dephosphorylates PGP to form phosphatidylglycerol (PG). Last, cardiolipin synthase catalyzes the synthesis of cardiolipin by transferring a phosphatidyl group from a second CDP-diacylglycerol to PG. It requires a divalent metal cation cofactor.

## References
PMID 16678169, PMID 21173190, PMID 22409430, PMID 18238778, PMID 16460752, PMID 24549054, PMID 7772607, PMID 14702039, PMID 17974005